One subsystem of Lactobacillus plantarum strain LY-78 (Tjmoutinho/Lactobacillus), a genome-scale metabolic model of Lactiplantibacillus plantarum: 10 reactions and 8 genes.
The model file names no subsystems; reactions are grouped by the subsystem or pathway that their identifiers have in BiGG, VMH, KEGG or MetaCyc, so a group may be only a fragment of its pathway.

1. 2-amino-4-hydroxy-6-(D-erythro-1,2,3-trihydroxypropyl)-7,8-dihydropteridine glycolaldehyde-lyase, EC 4.1.2.25
   Dihydroneopterin <=> Glycolaldehyde + 6-hydroxymethyl dihydropterin  (cytosol)
   Genes: 1590_._293_._peg_._2142

2. ATP:2-amino-4-hydroxy-6-hydroxymethyl-7,8-dihydropteridine 6'-pyrophosphotransferase, EC 2.7.6.3
   ATP + 6-hydroxymethyl dihydropterin <=> AMP + H+ + 2-Amino-4-hydroxy-6-hydroxymethyl-7-8-dihydropteridinediphosphate  (cytosol)
   Genes: 1590_._293_._peg_._2143

3. 2-amino-4-hydroxy-6-hydroxymethyl-7,8-dihydropteridine-diphosphate:4-aminobenzoate 2-amino-4-hydroxydihydropteridine-6-methenyltransferase, EC 2.5.1.15
   ABEE + 2-Amino-4-hydroxy-6-hydroxymethyl-7-8-dihydropteridinediphosphate => PPi + H+ + Dihydropteroate  (cytosol)
   Genes: 1590_._293_._peg_._2147 or 1590_._293_._peg_._254

4. 2-amino-4-hydroxy-6-hydroxymethyl-7,8-dihydropteridine:4-aminobenzoate 2-amino-4-hydroxydihydropteridine-6-methenyltransferase, EC 2.5.1.15
   ABEE + 6-hydroxymethyl dihydropterin <=> H2O + Dihydropteroate  (cytosol)
   Genes: 1590_._293_._peg_._2147 or 1590_._293_._peg_._254

5. 7,8-dihydropteroate:L-glutamate ligase (ADP-forming), EC 6.3.2.12, 6.3.2.17
   ATP + L-Glutamate + Dihydropteroate => ADP + Phosphate + H+ + Dihydrofolate  (cytosol)
   Genes: (1590_._293_._peg_._2145 or 1590_._293_._peg_._2953) and (1590_._293_._peg_._2145 or 1590_._293_._peg_._2953)

6. GTP 8,9-hydrolase, EC 3.5.4.16
   H2O + GTP => Formamidopyrimidine nucleoside triphosphate  (cytosol)
   Genes: 1590_._293_._peg_._2144 or 1590_._293_._peg_._2119

7. formamidopyrimidine nucleoside triphosphate amidohydrolase, EC 3.5.4.16
   H2O + Formamidopyrimidine nucleoside triphosphate <=> Formate + H+ + 2,5-Diaminopyrimidine nucleoside triphosphate  (cytosol)
   Genes: 1590_._293_._peg_._2144 or 1590_._293_._peg_._2119

8. 2,5-Diaminopyrimidine nucleoside triphosphate mutase, EC 3.5.4.16
   2,5-Diaminopyrimidine nucleoside triphosphate <=> 2,5-Diamino-6-(5'-triphosphoryl-3',4'-trihydroxy-2'-oxopentyl)- amino-4-oxopyrimidine  (cytosol)
   Genes: 1590_._293_._peg_._2144 or 1590_._293_._peg_._2119

9. 2-Amino-4-hydroxy-6-(erythro-1,2,3-trihydroxypropyl) dihydropteridine triphosphate hydrolase, EC 3.5.4.16
   2,5-Diamino-6-(5'-triphosphoryl-3',4'-trihydroxy-2'-oxopentyl)- amino-4-oxopyrimidine => H2O + 7,8-Dihydroneopterin 3'-triphosphate  (cytosol)
   Genes: 1590_._293_._peg_._2144 or 1590_._293_._peg_._2119

10. Tetrahydrofolate:L-glutamate gamma-ligase (ADP-forming), EC 6.3.2.17
   ATP + L-Glutamate + Tetrahydrofolate => ADP + Phosphate + H+ + THF-L-glutamate  (cytosol)
   Genes: (1590_._293_._peg_._2145 or 1590_._293_._peg_._2953) and (1590_._293_._peg_._2145 or 1590_._293_._peg_._2953)

Subsystem: Folate biosynthesis